One subsystem of AGORA2 Helicobacter pylori Hp P 11b, a genome-scale metabolic model of Helicobacter pylori Hp P 11b, version 2.01: 7 reactions and 12 genes.
Reactions are grouped by the subsystem they have in other AGORA2 strains.

- 4-Methyl-5-(2-hydroxyethyl)-thiazole + ATP -> 4-Methyl-5-(2-phosphoethyl)-thiazole + ADP + proton in the cytoplasm. hydroxyethylthiazole kinase (EC 2.7.1.50), encoded by WP_000910631.1 or AYS50_RS05070.
- 2-Methyl-4-amino-5-hydroxymethylpyrimidine diphosphate + 4-Methyl-5-(2-phosphoethyl)-thiazole + proton -> Diphosphate + Thiamin monophosphate in the cytoplasm. thiamine-phosphate diphosphorylase (EC 2.5.1.3), encoded by AYS50_RS05060.
- 2-Methyl-4-amino-5-hydroxymethylpyrimidine diphosphate + 4-Methyl-5-[2-(phosphonooxy)ethyl]-1,3-thiazole-2-carboxylate + 2 proton <-> Carbon dioxide + Diphosphate + Thiamin monophosphate in the cytoplasm. Thiamine-phosphate diphosphorylase, encoded by 992106.3.1034_5.peg.
- 4-Amino-5-hydroxymethyl-2-methylpyrimidine + ATP -> 4-Amino-2-methyl-5-phosphomethylpyrimidine + ADP + proton in the cytoplasm. hydroxymethylpyrimidine kinase (ATP) (EC 2.7.1.49), encoded by AYS50_RS05065.
- 4-Amino-2-methyl-5-phosphomethylpyrimidine + ATP -> 2-Methyl-4-amino-5-hydroxymethylpyrimidine diphosphate + ADP in the cytoplasm. phosphomethylpyrimidine kinase (EC 2.7.4.7), encoded by 992106.3.1035_18.peg.
- ATP + L-cysteine + 1-deoxy-D-xylulose 5-phosphate + L-tyrosine -> 4-Hydroxy-benzyl alcohol + 4-Methyl-5-(2-phosphoethyl)-thiazole + L-alanine + AMP + Carbon dioxide + Water + proton + Diphosphate in the cytoplasm. thiazole phosphate synthesis, encoded by unknown genes and (AYS50_RS06745 or AYS50_RS04900) and unknown gene and (AYS50_RS01595 or WP_001201075.1 or AYS50_RS04060).
- ATP + Thiamin -> AMP + proton + Thiamine diphosphate in the cytoplasm. Thiamin Pyrophosphokinase (Ec 2.7.6.2), encoded by AYS50_RS07930.

Subsystem: Thiamine metabolism